One subsystem of SRR9205696.asm1 (Gibbons-Lab/2021_microbiome_course_data), a genome-scale metabolic model of an organism or community that the file does not name: 3 reactions and 5 genes.
The model file names no subsystems; reactions are grouped by the subsystem or pathway that their identifiers have in BiGG, VMH, KEGG or MetaCyc, so a group may be only a fragment of its pathway.

1. 2-oxoglutarate synthase (rev), EC 1.2.7.3
   2-Oxoglutarate + CoA + Oxidized ferredoxin → H+ + CO2 + Reduced ferredoxin + Succinyl-CoA  (cytosol)
   Genes: k141_63_7 and k141_63_8

2. Pyruvate carboxylase, EC 6.4.1.1
   ATP + Bicarbonate + Pyruvate → ADP + H+ + Oxaloacetate + Phosphate  (cytosol)
   Genes: k141_20_39

3. Pyruvate dehydrogenase (dihydrolipoamide dehydrogenase) reversible, EC 1.8.1.4
   Dihydrolipoamide + NAD+ → H+ + Lipoamide + NADH  (cytosol)
   Genes: k141_25_1 or k141_58_171

Genes: k141_63_7, k141_63_8, k141_20_39, k141_25_1, k141_58_171

Subsystem: TCA cycle